Published model iCA1273: Transport, Outer Membrane Porin (part 2 of 2)
Organism: an organism that the file does not name
256 reactions and 9 genes.
The model file names no subsystems; reactions are grouped by the subsystem or pathway that their identifiers have in BiGG, VMH, KEGG or MetaCyc, so a group may be only a fragment of its pathway.

126. glycolate transport via diffusion extracellular to periplasm (GLYCLTtex)
   Glycolate [extra_organism] ⇌ Glycolate [periplasm]
   Genes: ECW_m0355 or ECW_m1039 or ECW_m1509 or ECW_m2416

127. glycerol transport via diffusion extracellular to periplasm (GLYCtex)
   Glycerol [extra_organism] ⇌ Glycerol [periplasm]
   Genes: ECW_m0355 or ECW_m1039 or ECW_m1509 or ECW_m2416

128. Glycine transport via diffusion extracellular to periplasm (GLYtex)
   Glycine [extra_organism] ⇌ Glycine [periplasm]
   Genes: ECW_m0355 or ECW_m1039 or ECW_m1509 or ECW_m2416

129. GMP transport via diffusion extracellular to periplasm (GMPtex)
   GMP [extra_organism] ⇌ GMP [periplasm]
   Genes: ECW_m0355 or ECW_m1039 or ECW_m1509 or ECW_m2416

130. guanosine transport via diffusion extracellular to periplasm (GSNtex)
   Guanosine [extra_organism] ⇌ Guanosine [periplasm]
   Genes: ECW_m0355 or ECW_m1039 or ECW_m1509 or ECW_m2416

131. glutathione ox transport via diffusion extracellular to periplasm (GTHOXtex)
   Oxidized glutathione [extra_organism] ⇌ Oxidized glutathione [periplasm]
   Genes: ECW_m0355 or ECW_m1039 or ECW_m1509 or ECW_m2416

132. glutathione transport via diffusion extracellular to periplasm (GTHRDtex)
   Reduced glutathione [extra_organism] ⇌ Reduced glutathione [periplasm]
   Genes: ECW_m0355 or ECW_m1039 or ECW_m1509 or ECW_m2416

133. GTP transport via diffusion extracellular to periplasm (GTPtex)
   GTP [extra_organism] ⇌ GTP [periplasm]
   Genes: ECW_m0355 or ECW_m1039 or ECW_m1509 or ECW_m2416

134. hydrogen peroxide transport via diffusion external (H2O2tex)
   Hydrogen peroxide [extra_organism] ⇌ Hydrogen peroxide [periplasm]
   Genes: ECW_m0355 or ECW_m1039 or ECW_m1509 or ECW_m2416

135. H2O transport via diffusion extracellular to periplasm (H2Otex)
   H2O [extra_organism] ⇌ H2O [periplasm]
   Genes: ECW_m1509 or ECW_m1039 or ECW_m2416 or ECW_m0355 or spontaneous or ECW_m4179 or ECW_m1415 or ECW_m1067

136. h2s transport via diffusion extracellular to periplasm (H2Stex)
   Hydrogen sulfide [extra_organism] ⇌ Hydrogen sulfide [periplasm]
   Genes: ECW_m0355 or ECW_m1039 or ECW_m1509 or ECW_m2416

137. hydrogen transport via diffusion extracellular to periplasm (H2tex)
   H2 [extra_organism] ⇌ H2 [periplasm]
   Genes: ECW_m0355 or ECW_m1039 or ECW_m1509 or ECW_m2416

138. 3 hydroxycinnamic acid transport via diffusion extracellular to periplasm (HCINNMtex)
   3 hydroxycinnamic acid [extra_organism] ⇌ 3 hydroxycinnamic acid [periplasm]
   Genes: ECW_m0355 or ECW_m1039 or ECW_m1509 or ECW_m2416

139. mercury Hg2 transport via diffusion extracellular to periplasm (HG2tex)
   Hg2+ [extra_organism] ⇌ Hg2+ [periplasm]
   Genes: ECW_m0355 or ECW_m1039 or ECW_m1509 or ECW_m2416

140. L histidine transport via diffusion extracellular to periplasm (HIStex)
   L Histidine [extra_organism] ⇌ L Histidine [periplasm]
   Genes: ECW_m0355 or ECW_m1039 or ECW_m1509 or ECW_m2416

141. L homoserine transport via diffusion extracellular to periplasm (HOMtex)
   L Homoserine [extra_organism] ⇌ L Homoserine [periplasm]
   Genes: ECW_m0355 or ECW_m1039 or ECW_m1509 or ECW_m2416

142. 3 3 hydroxyphenyl propionate transport via diffusion extracellular to periplasm (HPPPNtex)
   3 3 hydroxy phenyl propionate [extra_organism] ⇌ 3 3 hydroxy phenyl propionate [periplasm]
   Genes: ECW_m0355 or ECW_m1039 or ECW_m1509 or ECW_m2416

143. Hexanoate transport via diffusion extracellular to periplasm (HXAtex)
   Hexanoate n C6 0 [extra_organism] ⇌ Hexanoate n C6 0 [periplasm]
   Genes: ECW_m0355 or ECW_m1039 or ECW_m1509 or ECW_m2416

144. Hypoxanthine transport via diffusion extracellular to periplasm (HYXNtex)
   Hypoxanthine [extra_organism] ⇌ Hypoxanthine [periplasm]
   Genes: ECW_m0355 or ECW_m1039 or ECW_m1509 or ECW_m2416

145. proton transport via diffusion extracellular to periplasm (Htex)
   H+ [extra_organism] ⇌ H+ [periplasm]
   Genes: ECW_m1039 or ECW_m1509 or ECW_m2416 or ECW_m0355

146. L idonate transport via diffusion extracellular to periplasm (IDONtex)
   L Idonate [extra_organism] ⇌ L Idonate [periplasm]
   Genes: ECW_m0355 or ECW_m1039 or ECW_m1509 or ECW_m2416

147. L isoleucine transport via diffusion extracellular to periplasm (ILEtex)
   L Isoleucine [extra_organism] ⇌ L Isoleucine [periplasm]
   Genes: ECW_m0355 or ECW_m1039 or ECW_m1509 or ECW_m2416

148. IMP transport via diffusion extracellular to periplasm (IMPtex)
   IMP [extra_organism] ⇌ IMP [periplasm]
   Genes: ECW_m0355 or ECW_m1039 or ECW_m1509 or ECW_m2416

149. Indole transport via diffusion extracellular to periplasm (INDOLEtex)
   Indole [extra_organism] ⇌ Indole [periplasm]
   Genes: ECW_m0355 or ECW_m1039 or ECW_m1509 or ECW_m2416

150. inositol transport via diffusion extracellular to periplasm (INSTtex)
   myo Inositol [extra_organism] ⇌ myo Inositol [periplasm]
   Genes: ECW_m0355 or ECW_m1039 or ECW_m1509 or ECW_m2416

151. isethionate transport via diffusion extracellular to periplasm (ISETACtex)
   Isethionic acid [extra_organism] ⇌ Isethionic acid [periplasm]
   Genes: ECW_m0355 or ECW_m1039 or ECW_m1509 or ECW_m2416

152. potassium transport via diffusion extracellular to periplasm (Ktex)
   potassium [extra_organism] ⇌ potassium [periplasm]
   Genes: ECW_m0355 or ECW_m1039 or ECW_m1509 or ECW_m2416

153. Lactose transport via diffusion extracellular to periplasm (LCTStex)
   Lactose [extra_organism] ⇌ Lactose [periplasm]
   Genes: ECW_m0355 or ECW_m1039 or ECW_m1509 or ECW_m2416

154. L leucine transport via diffusion extracellular to periplasm (LEUtex)
   L Leucine [extra_organism] ⇌ L Leucine [periplasm]
   Genes: ECW_m0355 or ECW_m1039 or ECW_m1509 or ECW_m2416

155. L lysine transport via diffusion extracellular to periplasm (LYStex)
   L Lysine [extra_organism] ⇌ L Lysine [periplasm]
   Genes: ECW_m0355 or ECW_m1039 or ECW_m1509 or ECW_m2416

156. L Lyxose transport via diffusion extracellular to periplasm (LYXtex)
   L Lyxose [extra_organism] ⇌ L Lyxose [periplasm]
   Genes: ECW_m0355 or ECW_m1039 or ECW_m1509 or ECW_m2416

157. L lactate transport via diffusion extracellular to periplasm (L_LACtex)
   L Lactate [extra_organism] ⇌ L Lactate [periplasm]
   Genes: ECW_m0355 or ECW_m1039 or ECW_m1509 or ECW_m2416

158. D Malate transport via diffusion extracellular to periplasm (MALDtex)
   D Malate [extra_organism] ⇌ D Malate [periplasm]
   Genes: ECW_m1509 or ECW_m1039 or ECW_m2416 or ECW_m0355

159. Malate transport via diffusion extracellular to periplasm (MALtex)
   L Malate [extra_organism] ⇌ L Malate [periplasm]
   Genes: ECW_m0355 or ECW_m1039 or ECW_m1509 or ECW_m2416

160. Mannose 6 phosphate transport via diffusion extracellular to periplasm (MAN6Ptex)
   D Mannose 6 phosphate [extra_organism] ⇌ D Mannose 6 phosphate [periplasm]
   Genes: ECW_m0355 or ECW_m1039 or ECW_m1509 or ECW_m2416

161. 2 O alpha mannosyl D glycerate transport via diffusion extracellular to periplasm (MANGLYCtex)
   2 alpha D Mannosyl D glycerate [extra_organism] ⇌ 2 alpha D Mannosyl D glycerate [periplasm]
   Genes: ECW_m0355 or ECW_m1039 or ECW_m1509 or ECW_m2416

162. D mannose transport via diffusion extracellular to periplasm (MANtex)
   D Mannose [extra_organism] ⇌ D Mannose [periplasm]
   Genes: ECW_m0355 or ECW_m1039 or ECW_m1509 or ECW_m2416

163. melibiose transport via diffusion extracellular to periplasm (MELIBtex)
   Melibiose [extra_organism] ⇌ Melibiose [periplasm]
   Genes: ECW_m0355 or ECW_m1039 or ECW_m1509 or ECW_m2416

164. D methionine transport via diffusion extracellular to periplasm (METDtex)
   D Methionine [extra_organism] ⇌ D Methionine [periplasm]
   Genes: ECW_m1509 or ECW_m2416 or ECW_m0355 or ECW_m1039

165. L methionine S oxide diffusion extracellular (METSOX1tex)
   ⇌
   Genes: ECW_m0355 or ECW_m1039 or ECW_m1509 or ECW_m2416

166. L methionine R oxide diffusion extracellular (METSOX2tex)
   ⇌
   Genes: ECW_m0355 or ECW_m1039 or ECW_m1509 or ECW_m2416

167. L methionine transport via diffusion extracellular to periplasm (METtex)
   L Methionine [extra_organism] ⇌ L Methionine [periplasm]
   Genes: ECW_m0355 or ECW_m1039 or ECW_m1509 or ECW_m2416

168. magnesium Mg2 transport via diffusion extracellular to periplasm (MG2tex)
   magnesium [extra_organism] ⇌ magnesium [periplasm]
   Genes: ECW_m0355 or ECW_m1039 or ECW_m1509 or ECW_m2416

169. S methyl L methionine transport via diffusion extracellular to periplasm (MMETtex)
   S Methyl L methionine [extra_organism] ⇌ S Methyl L methionine [periplasm]
   Genes: ECW_m0355 or ECW_m1039 or ECW_m1509 or ECW_m2416

170. mannitol transport via diffusion extracellular to periplasm (MNLtex)
   D Mannitol [extra_organism] ⇌ D Mannitol [periplasm]
   Genes: ECW_m0355 or ECW_m1039 or ECW_m1509 or ECW_m2416

171. Manganese Mn2 transport via diffusion extracellular to periplasm (MNtex)
   Mn2+ [extra_organism] ⇌ Mn2+ [periplasm]
   Genes: ECW_m0355 or ECW_m1039 or ECW_m1509 or ECW_m2416

172. molybdate transport via diffusion extracellular to periplasm (MOBDtex)
   Molybdate [extra_organism] ⇌ Molybdate [periplasm]
   Genes: ECW_m0355 or ECW_m1039 or ECW_m1509 or ECW_m2416

173. methanesulfonate transport via diffusion extracellular to periplasm (MSO3tex)
   methanesulfonate [extra_organism] ⇌ methanesulfonate [periplasm]
   Genes: ECW_m0355 or ECW_m1039 or ECW_m1509 or ECW_m2416

174. nitrious oxide transport via diffusion extracellular to periplasm (N2Otex)
   Nitrous oxide [extra_organism] ⇌ Nitrous oxide [periplasm]
   Genes: ECW_m0355 or ECW_m1039 or ECW_m1509 or ECW_m2416

175. Nicotinic acid transport via diffusion extracellular to periplasm (NACtex)
   Nicotinate [extra_organism] ⇌ Nicotinate [periplasm]
   Genes: ECW_m0355 or ECW_m1039 or ECW_m1509 or ECW_m2416

176. sodium transport via diffusion extracellular to periplasm (NAtex)
   Sodium [extra_organism] ⇌ Sodium [periplasm]
   Genes: ECW_m0355 or ECW_m1039 or ECW_m1509 or ECW_m2416

177. ammonia transport via diffusion extracellular to periplasm (NH4tex)
   Ammonium [extra_organism] ⇌ Ammonium [periplasm]
   Genes: ECW_m0355 or ECW_m1039 or ECW_m1509 or ECW_m2416

178. nickel transport via diffusion extracellular to periplasm (NI2tex)
   nickel [extra_organism] ⇌ nickel [periplasm]
   Genes: ECW_m0355 or ECW_m1039 or ECW_m1509 or ECW_m2416

179. NMN transport via diffusion extracellular to periplasm (NMNtex)
   NMN [extra_organism] ⇌ NMN [periplasm]
   Genes: ECW_m0355 or ECW_m1039 or ECW_m1509 or ECW_m2416

180. nitrite transport via diffusion extracellular to periplasm (NO2tex)
   Nitrite [extra_organism] ⇌ Nitrite [periplasm]
   Genes: ECW_m0355 or ECW_m1039 or ECW_m1509 or ECW_m2416

181. nitrate transport via diffusion extracellular to periplasm (NO3tex)
   Nitrate [extra_organism] ⇌ Nitrate [periplasm]
   Genes: ECW_m0355 or ECW_m1039 or ECW_m2416 or ECW_m1509

182. nitric oxide transport via diffusion extracellular to periplasm (NOtex)
   Nitric oxide NO [extra_organism] ⇌ Nitric oxide NO [periplasm]
   Genes: ECW_m0355 or ECW_m1039 or ECW_m1509 or ECW_m2416

183. superoxide anion transport via diffusion extracellular to periplasm (O2Stex)
   Superoxide anion [extra_organism] ⇌ Superoxide anion [periplasm]
   Genes: ECW_m0355 or ECW_m1039 or ECW_m1509 or ECW_m2416

184. oxygen transport via diffusion extracellular to periplasm (O2tex)
   O2 [extra_organism] ⇌ O2 [periplasm]
   Genes: ECW_m0355 or ECW_m1039 or ECW_m1509 or ECW_m2416

185. Octanoate transport via diffusion extracellular to periplasm (OCTAtex)
   octanoate n C8 0 [extra_organism] ⇌ octanoate n C8 0 [periplasm]
   Genes: ECW_m0355 or ECW_m1039 or ECW_m1509 or ECW_m2416

186. ornithine transport via diffusion extracellular to periplasm (ORNtex)
   Ornithine [extra_organism] ⇌ Ornithine [periplasm]
   Genes: ECW_m0355 or ECW_m1039 or ECW_m1509 or ECW_m2416

187. Orotate transport via diffusion extracellular to periplasm (OROTtex)
   Orotate [extra_organism] ⇌ Orotate [periplasm]
   Genes: ECW_m1509 or ECW_m1039 or ECW_m0355 or ECW_m2416

188. phenethylacetaldehyde transport via diffusion extracellular to periplasm (PACALDtex)
   Phenylacetaldehyde [extra_organism] ⇌ Phenylacetaldehyde [periplasm]
   Genes: ECW_m0355 or ECW_m1039 or ECW_m1509 or ECW_m2416

189. phenethylamine transport via diffusion extracellular to periplasm (PEAMNtex)
   Phenethylamine [extra_organism] ⇌ Phenethylamine [periplasm]
   Genes: ECW_m0355 or ECW_m1039 or ECW_m1509 or ECW_m2416

190. L phenylalanine transport via diffusion extracellular to periplasm (PHEtex)
   L Phenylalanine [extra_organism] ⇌ L Phenylalanine [periplasm]
   Genes: ECW_m0355 or ECW_m1039 or ECW_m1509 or ECW_m2416

191. phosphate transport via diffusion extracellular to periplasm (PItex)
   Phosphate [extra_organism] ⇌ Phosphate [periplasm]
   Genes: ECW_m0355 or ECW_m1039 or ECW_m1509 or ECW_m2416

192. Pantothenate transport via diffusion extracellular to periplasm (PNTOtex)
   R Pantothenate [extra_organism] ⇌ R Pantothenate [periplasm]
   Genes: ECW_m0355 or ECW_m1039 or ECW_m1509 or ECW_m2416

193. propanal transport via diffusion extracellular to periplasm (PPALtex)
   Propanal [extra_organism] ⇌ Propanal [periplasm]
   Genes: ECW_m0355 or ECW_m1039 or ECW_m1509 or ECW_m2416

194. propionate transport via diffusion (PPAtex)
   Propionate n C3 0 [extra_organism] ⇌ Propionate n C3 0 [periplasm]
   Genes: ECW_m1509 or ECW_m1039 or ECW_m2416 or ECW_m0355

195. 3 phenylpropionate transport via diffusion extracellular to periplasm (PPPNtex)
   Phenylpropanoate [extra_organism] ⇌ Phenylpropanoate [periplasm]
   Genes: ECW_m0355 or ECW_m1039 or ECW_m1509 or ECW_m2416

196. Phosphonate transport via diffusion extracellular to periplasm (PPTtex)
   Phosphonate [extra_organism] ⇌ Phosphonate [periplasm]
   Genes: ECW_m0355 or ECW_m1039 or ECW_m1509 or ECW_m2416

197. L Prolinylglycine transport via diffusion extracellular to periplasm (PROGLYtex)
   L Prolinylglycine [extra_organism] ⇌ L Prolinylglycine [periplasm]
   Genes: ECW_m0355 or ECW_m1039 or ECW_m1509 or ECW_m2416

198. L proline transport via diffusion extracellular to periplasm (PROtex)
   L Proline [extra_organism] ⇌ L Proline [periplasm]
   Genes: ECW_m0355 or ECW_m1039 or ECW_m1509 or ECW_m2416

199. psicoselysine transporter via diffusion extracellular (PSCLYStex)
   psicoselysine [extra_organism] ⇌ psicoselysine [periplasm]
   Genes: ECW_m2416 or ECW_m1509 or ECW_m0355 or ECW_m1039

200. phospho L serine transport via diffusion extracellular to periplasm (PSERtex)
   O Phospho L serine [extra_organism] ⇌ O Phospho L serine [periplasm]
   Genes: ECW_m0355 or ECW_m1039 or ECW_m1509 or ECW_m2416

201. putrescine transport via diffusion extracellular to periplasm (PTRCtex)
   Putrescine [extra_organism] ⇌ Putrescine [periplasm]
   Genes: ECW_m0355 or ECW_m1039 or ECW_m1509 or ECW_m2416

202. pyruvate transport via diffusion extracellular to periplasm (PYRtex)
   Pyruvate [extra_organism] ⇌ Pyruvate [periplasm]
   Genes: ECW_m0355 or ECW_m1039 or ECW_m1509 or ECW_m2416

203. Ribose 5 phosphate transport via diffusion extracellular to periplasm (R5Ptex)
   alpha D Ribose 5 phosphate [extra_organism] ⇌ alpha D Ribose 5 phosphate [periplasm]
   Genes: ECW_m0355 or ECW_m1039 or ECW_m1509 or ECW_m2416

204. ribose transport via diffusion extracellular to periplasm (RIBtex)
   D Ribose [extra_organism] ⇌ D Ribose [periplasm]
   Genes: ECW_m0355 or ECW_m1039 or ECW_m1509 or ECW_m2416

205. L rhamnose transport via diffusion extracellular to periplasm (RMNtex)
   L Rhamnose [extra_organism] ⇌ L Rhamnose [periplasm]
   Genes: ECW_m0355 or ECW_m1039 or ECW_m1509 or ECW_m2416

206. D sorbitol transport via diffusion extracellular to periplasm (SBTtex)
   D Sorbitol [extra_organism] ⇌ D Sorbitol [periplasm]
   Genes: ECW_m0355 or ECW_m1039 or ECW_m1509 or ECW_m2416

207. L serine transport via diffusion extracellular to periplasm (SERtex)
   L Serine [extra_organism] ⇌ L Serine [periplasm]
   Genes: ECW_m0355 or ECW_m1039 or ECW_m1509 or ECW_m2416

208. shikimate transport via diffusion extracellular to periplasm (SKMtex)
   Shikimate [extra_organism] ⇌ Shikimate [periplasm]
   Genes: ECW_m0355 or ECW_m1039 or ECW_m1509 or ECW_m2416

209. SO2 transport via diffusion extracellular to periplasm (SO2tex)
   sulfur dioxide [extra_organism] ⇌ sulfur dioxide [periplasm]
   Genes: ECW_m0355 or ECW_m1039 or ECW_m1509 or ECW_m2416

210. sulfite transport via diffusion extracellular to periplasm (SO3tex)
   Sulfite [extra_organism] ⇌ Sulfite [periplasm]
   Genes: ECW_m1509 or ECW_m2416 or ECW_m0355 or ECW_m1039

211. sulfate transport via diffusion extracellular to periplasm (SO4tex)
   Sulfate [extra_organism] ⇌ Sulfate [periplasm]
   Genes: ECW_m0355 or ECW_m1039 or ECW_m1509 or ECW_m2416

212. spermidine transport via diffusion extracellular to periplasm (SPMDtex)
   Spermidine [extra_organism] ⇌ Spermidine [periplasm]
   Genes: ECW_m0355 or ECW_m1039 or ECW_m1509 or ECW_m2416

213. succinate transport via diffusion extracellular to periplasm (SUCCtex)
   Succinate [extra_organism] ⇌ Succinate [periplasm]
   Genes: ECW_m0355 or ECW_m1039 or ECW_m1509 or ECW_m2416

214. sucrose transport transport via diffusion extracellular to periplasm (SUCRtex)
   Sucrose [extra_organism] ⇌ Sucrose [periplasm]
   Genes: ECW_m0355 or ECW_m1039 or ECW_m1509 or ECW_m2416

215. sucrose transport via permease (SUCtpp)
   Sucrose [periplasm] → Sucrose [cytosol]
   Genes: ECW_m2594

216. sulfoaceate transport via diffusion extracellular to periplasm (SULFACtex)
   sulfoacetate [extra_organism] ⇌ sulfoacetate [periplasm]
   Genes: ECW_m0355 or ECW_m1039 or ECW_m1509 or ECW_m2416

217. Tartrate transport via diffusion extracellular to periplasm (TARTRtex)
   L tartrate [extra_organism] ⇌ L tartrate [periplasm]
   Genes: ECW_m0355 or ECW_m1039 or ECW_m1509 or ECW_m2416

218. taurine transport via diffusion extracellular to periplasm (TAURtex)
   Taurine [extra_organism] ⇌ Taurine [periplasm]
   Genes: ECW_m0355 or ECW_m1039 or ECW_m1509 or ECW_m2416

219. Thiocyanate transport via diffusion extracellular to periplasm (TCYNTtex)
   Thiocyanate CNS [extra_organism] ⇌ Thiocyanate CNS [periplasm]
   Genes: ECW_m0355 or ECW_m1039 or ECW_m1509 or ECW_m2416

220. thymidine transport via diffusion extracellular to periplasm (THMDtex)
   Thymidine [extra_organism] ⇌ Thymidine [periplasm]
   Genes: ECW_m0355 or ECW_m1039 or ECW_m1509 or ECW_m2416

221. Thiamine transport via diffusion extracellular to periplasm (THMtex)
   Thiamin [extra_organism] ⇌ Thiamin [periplasm]
   Genes: ECW_m0355 or ECW_m1039 or ECW_m1509 or ECW_m2416

222. phospho L threonine transport via diffusion extracellular to periplasm (THRPtex)
   L Threonine O 3 phosphate [extra_organism] ⇌ L Threonine O 3 phosphate [periplasm]
   Genes: ECW_m0355 or ECW_m1039 or ECW_m1509 or ECW_m2416

223. L threonine transport via diffusion extracellular to periplasm (THRtex)
   L Threonine [extra_organism] ⇌ L Threonine [periplasm]
   Genes: ECW_m0355 or ECW_m1039 or ECW_m1509 or ECW_m2416

224. thymine transport via diffusion extracellular to periplasm (THYMtex)
   Thymine [extra_organism] ⇌ Thymine [periplasm]
   Genes: ECW_m1509 or ECW_m2416 or ECW_m0355 or ECW_m1039

225. Trimethylamine N oxide transport via diffusion extracellular to periplasm (TMAOtex)
   Trimethylamine N oxide [extra_organism] ⇌ Trimethylamine N oxide [periplasm]
   Genes: ECW_m0355 or ECW_m1039 or ECW_m1509 or ECW_m2416

226. Trimethylamine transport via diffusion extracellular to periplasm (TMAtex)
   trimethylamine [extra_organism] ⇌ trimethylamine [periplasm]
   Genes: ECW_m0355 or ECW_m1039 or ECW_m1509 or ECW_m2416

227. trehalose transport via diffusion extracellular to periplasm (TREtex)
   Trehalose [extra_organism] ⇌ Trehalose [periplasm]
   Genes: ECW_m0355 or ECW_m1039 or ECW_m1509 or ECW_m2416

228. L tryptophan transport via diffusion extracellular to periplasm (TRPtex)
   L Tryptophan [extra_organism] ⇌ L Tryptophan [periplasm]
   Genes: ECW_m0355 or ECW_m1039 or ECW_m1509 or ECW_m2416

229. thiosulfate transport via diffusion extracellular to periplasm (TSULtex)
   Thiosulfate [extra_organism] ⇌ Thiosulfate [periplasm]
   Genes: ECW_m0355 or ECW_m1039 or ECW_m1509 or ECW_m2416

230. tungstate transport via diffusion extracellular to periplasm (TUNGStex)
   tungstate [extra_organism] ⇌ tungstate [periplasm]
   Genes: ECW_m2416 or ECW_m1509 or ECW_m0355 or ECW_m1039

231. tyramine transport via diffusion extracellular to periplasm (TYMtex)
   Tyramine [extra_organism] ⇌ Tyramine [periplasm]
   Genes: ECW_m0355 or ECW_m1039 or ECW_m1509 or ECW_m2416

232. phopho L tyrosine transport via diffusion extracellular to periplasm (TYRPtex)
   Phosphotyrosine [extra_organism] ⇌ Phosphotyrosine [periplasm]
   Genes: ECW_m0355 or ECW_m1039 or ECW_m1509 or ECW_m2416

233. L tyrosine transport via diffusion extracellular to periplasm (TYRtex)
   L Tyrosine [extra_organism] ⇌ L Tyrosine [periplasm]
   Genes: ECW_m0355 or ECW_m1039 or ECW_m1509 or ECW_m2416

234. UDP N acetyl D glucosamine transport via diffusion extracellular to periplasm (UACGAMtex)
   UDP N acetyl D glucosamine [extra_organism] ⇌ UDP N acetyl D glucosamine [periplasm]
   Genes: ECW_m0355 or ECW_m1039 or ECW_m1509 or ECW_m2416

235. UDP N acetyl D galactosamine transport via diffusion extracellular to periplasm (UDPACGALtex)
   UDP N acetyl D galactosamine [extra_organism] ⇌ UDP N acetyl D galactosamine [periplasm]
   Genes: ECW_m0355 or ECW_m1039 or ECW_m1509 or ECW_m2416

236. UDPgalactose transport via diffusion extracellular to periplasm (UDPGALtex)
   UDPgalactose [extra_organism] ⇌ UDPgalactose [periplasm]
   Genes: ECW_m0355 or ECW_m1039 or ECW_m1509 or ECW_m2416

237. UDP D glucuronate transport via diffusion extracellular to periplasm (UDPGLCURtex)
   UDP D glucuronate [extra_organism] ⇌ UDP D glucuronate [periplasm]
   Genes: ECW_m0355 or ECW_m1039 or ECW_m1509 or ECW_m2416

238. UDPglucose transport via diffusion extracellular to periplasm (UDPGtex)
   UDPglucose [extra_organism] ⇌ UDPglucose [periplasm]
   Genes: ECW_m0355 or ECW_m1039 or ECW_m1509 or ECW_m2416

239. UMP transport via diffusion extracellular to periplasm (UMPtex)
   UMP [extra_organism] ⇌ UMP [periplasm]
   Genes: ECW_m1039 or ECW_m1509 or ECW_m2416 or ECW_m0355

240. uracil transport via diffusion extracellular to periplasm (URAtex)
   Uracil [extra_organism] ⇌ Uracil [periplasm]
   Genes: ECW_m0355 or ECW_m1039 or ECW_m1509 or ECW_m2416

241. Urea transport via diffusion extracellular to periplasm (UREAtex)
   Urea [extra_organism] ⇌ Urea [periplasm]
   Genes: ECW_m0355 or ECW_m1039 or ECW_m1509 or ECW_m2416

242. L valine transport via diffusion extracellular to periplasm (VALtex)
   L Valine [extra_organism] ⇌ L Valine [periplasm]
   Genes: ECW_m0355 or ECW_m1039 or ECW_m1509 or ECW_m2416

243. xanthine transport via diffusion extracellular to periplasm (XANtex)
   Xanthine [extra_organism] ⇌ Xanthine [periplasm]
   Genes: ECW_m0355 or ECW_m1039 or ECW_m1509 or ECW_m2416

244. XMP transport via diffusion extracellular to periplasm (XMPtex)
   Xanthosine 5' phosphate [extra_organism] ⇌ Xanthosine 5' phosphate [periplasm]
   Genes: ECW_m0355 or ECW_m1039 or ECW_m1509 or ECW_m2416

245. xanthosine transport via diffusion extracellular to periplasm (XTSNtex)
   Xanthosine [extra_organism] ⇌ Xanthosine [periplasm]
   Genes: ECW_m0355 or ECW_m1039 or ECW_m1509 or ECW_m2416

246. L xylulose transport via diffusion extracellular to periplasm (XYLUtex)
   L Xylulose [extra_organism] ⇌ L Xylulose [periplasm]
   Genes: ECW_m0355 or ECW_m1039 or ECW_m1509 or ECW_m2416

247. D xylose transport via diffusion extracellular to periplasm (XYLtex)
   D Xylose [extra_organism] ⇌ D Xylose [periplasm]
   Genes: ECW_m0355 or ECW_m1039 or ECW_m1509 or ECW_m2416

248. zinc Zn2 transport via diffusion extracellular to periplasm (Zn2tex)
   Zinc [extra_organism] ⇌ Zinc [periplasm]
   Genes: ECW_m0355 or ECW_m1039 or ECW_m1509 or ECW_m2416

249. cellobiose transport transport via diffusion extracellular to periplasm (CLBtex)
   Cellobiose [extra_organism] ⇌ Cellobiose [periplasm]
   Genes: ECW_m0355 or ECW_m1039 or ECW_m1509 or ECW_m2416

250. cellobiose transport via permease (CLBtpp)
   Cellobiose [periplasm] → Cellobiose [cytosol]
   Genes: ECW_m1663

251. Salicin transport transport via diffusion extracellular to periplasm (SALCNtex)
   Salicin [extra_organism] ⇌ Salicin [periplasm]
   Genes: ECW_m0355 or ECW_m1039 or ECW_m1509 or ECW_m2416

252. Salicin transport via permease (SALCtpp)
   Salicin [periplasm] → Salicin [cytosol]
   Genes: ECW_m1663

253. raffinose transport transport via diffusion extracellular to periplasm (RAFFtex)
   Raffinose [extra_organism] ⇌ Raffinose [periplasm]
   Genes: ECW_m0355 or ECW_m1039 or ECW_m1509 or ECW_m2416

254. D Galactosamine transport transport via diffusion extracellular to periplasm (GALAMtex)
   D Galactosamine [extra_organism] ⇌ D Galactosamine [periplasm]
   Genes: ECW_m0355 or ECW_m1039 or ECW_m1509 or ECW_m2416

255. 3 hydroxyphenylacetic acid transport via diffusion extracellular to periplasm (3hoxpactex)
   3 Hydroxyphenylacetic acid [extra_organism] ⇌ 3 Hydroxyphenylacetic acid [periplasm]
   Genes: ECW_m0355 or ECW_m1039 or ECW_m1509 or ECW_m2416

256. 4 hydroxyphenylacetic acid transport via diffusion extracellular to periplasm (4hoxpactex)
   4 Hydroxyphenylacetic acid [extra_organism] ⇌ 4 Hydroxyphenylacetic acid [periplasm]
   Genes: ECW_m0355 or ECW_m1039 or ECW_m1509 or ECW_m2416